# Cardiolipin Biosynthesis CL(a-13:0/i-15:0/19:0/i-24:0) (PW533193)

Organism: Mus musculus
Category: Metabolic
Propagated by homology from PW406499

## Summary
Cardiolipin (CL) is an important component of the inner mitochondrial membrane where it constitutes about 20% of the total lipid composition. It is essential for the optimal function of numerous enzymes that are involved in mitochondrial energy metabolism (Wikipedia). Cardiolipin biosynthesis occurs mainly in the mitochondria, but there also exists an alternative synthesis route for CDP-diacylglycerol that takes place in the endoplasmic reticulum. This second route may supplement this pathway. All membrane-localized enzymes are coloured dark green in the image. First, dihydroxyacetone phosphate (or glycerone phosphate) from glycolysis is used by the cytosolic enzyme glycerol-3-phosphate dehydrogenase [NAD(+)] to synthesize sn-glycerol 3-phosphate. Second, the mitochondrial outer membrane enzyme glycerol-3-phosphate acyltransferase esterifies an acyl-group to the sn-1 position of sn-glycerol 3-phosphate to form 1-acyl-sn-glycerol 3-phosphate (lysophosphatidic acid or LPA). Third, the enzyme 1-acyl-sn-glycerol-3-phosphate acyltransferase converts LPA into phosphatidic acid (PA or 1,2-diacyl-sn-glycerol 3-phosphate) by esterifying an acyl-group to the sn-2 position of the glycerol backbone. PA is then transferred to the inner mitochondrial membrane to continue cardiolipin synthesis. Fourth, magnesium-dependent phosphatidate cytidylyltransferase catalyzes the conversion of PA into CDP-diacylglycerol. Fifth, CDP-diacylglycerol--glycerol-3-phosphate 3-phosphatidyltransferase synthesizes phosphatidylglycerophosphate (PGP). Sixth, phosphatidylglycerophosphatase and protein-tyrosine phosphatase dephosphorylates PGP to form phosphatidylglycerol (PG). Last, cardiolipin synthase catalyzes the synthesis of cardiolipin by transferring a phosphatidyl group from a second CDP-diacylglycerol to PG. It requires a divalent metal cation cofactor.

## Reactions among these elements
1. Dihydroxyacetone phosphate + NADH => Glycerol 3-phosphate + NAD; catalyst: Glycerol-3-phosphate dehydrogenase [NAD(+)], cytoplasmic (Gpd1)
2. Anteisotridecanoyl-CoA + Glycerol 3-phosphate => Coenzyme A + LysoPA(a-13:0/0:0); catalyst: Glycerol-3-phosphate acyltransferase
3. LysoPA(a-13:0/0:0) + Isopentadecanoyl-CoA => PA(a-13:0/i-15:0) + Coenzyme A; catalyst: 1-Acyl-sn-glycerol-3-phosphate acyltransferase epsilon
4. Cytidine triphosphate + PA(a-13:0/i-15:0) => Pyrophosphate + CDP-DG(a-13:0/i-15:0); catalyst: Phosphatidate cytidylyltransferase 2
5. CDP-DG(a-13:0/i-15:0) + Glycerol 3-phosphate => PGP(a-13:0/i-15:0) + Cytidine monophosphate; catalyst: CDP-diacylglycerol--glycerol-3-phosphate 3-phosphatidyltransferase, mitochondrial

## Proteins
Glycerol-3-phosphate dehydrogenase [NAD(+)], cytoplasmic (Gpd1, P13707); Glycerol-3-phosphate dehydrogenase [NAD(+)], cytoplasmic (Gpd1, Q5DTS5); 1-Acyl-sn-glycerol-3-phosphate acyltransferase epsilon (Agpat5, Q9D1E8); 1-acyl-sn-glycerol-3-phosphate acyltransferase epsilon (Agpat5, Q8CGN6); Phosphatidate cytidylyltransferase 2 (Cds2, Q99L43); Phosphatidate cytidylyltransferase 2 (Cds2, Q6NSU1); CDP-diacylglycerol--glycerol-3-phosphate 3-phosphatidyltransferase, mitochondrial (Pgs1, Q8BHF7); CDP-diacylglycerol--glycerol-3-phosphate 3-phosphatidyltransferase, mitochondrial (Pgs1, Q8R4R7); Phosphatidylglycerophosphatase and protein-tyrosine phosphatase 1 (Ptpmt1, Q66GT5); Phosphatidylglycerophosphatase and protein-tyrosine phosphatase 1 (Ptpmt1, Q9D622); Glycerol-3-phosphate acyltransferase; Cardiolipin synthase

## Genes in the diagram
Gpam, Crls1

## Metabolites
Anteisotridecanoyl-CoA; CDP-DG(a-13:0/i-15:0); Coenzyme A; Cytidine monophosphate; Cytidine triphosphate; Dihydroxyacetone phosphate; Glycerol 3-phosphate; Hydrogen Ion; Isopentadecanoyl-CoA; LysoPA(a-13:0/0:0); NAD; NADH; PA(a-13:0/i-15:0); PG(16:0/16:0); PGP(a-13:0/i-15:0); Phosphate; Pyrophosphate; Water